Tropane, piperidine and pyridine alkaloid biosynthesis in Desulfobacterium autotrophicum (strain ATCC 43914 / DSM 3382 / HRM2)
Subsystem of Path2Models BMID000000140781, a genome-scale metabolic model of Desulfobacterium autotrophicum (strain ATCC 43914 / DSM 3382 / HRM2). It holds 3 reactions and 10 genes.
The model assigns no subsystems; reactions are grouped by the KEGG pathway of their KEGG reaction, so a group may be only a fragment of its pathway. Arrows are two-way because the pipeline did not curate directions.

1. L-Phenylalanine:2-oxoglutarate aminotransferase (MNXR32168_i), EC 2.6.1.1, 2.6.1.24, 2.6.1.42, 2.6.1.5, 2.6.1.57, 2.6.1.58, 2.6.1.60, 2.6.1.7, 2.6.1.9
   2-oxoglutarate + L-phenylalanine ⇌ keto-phenylpyruvate + L-glutamate  (intracellular)
   Genes: HRM2_24750 or HRM2_37910 or HRM2_31380 or MetaCyc_GHLR_3136_MONOMER or MetaCyc_GHLR_268_MONOMER or MetaCyc_GHLR_813_MONOMER or MetaCyc_GHLR_1080_MONOMER or MetaCyc_GHLR_1392_MONOMER or MetaCyc_GHLR_3887_MONOMER or MetaCyc_GHLR_4284_MONOMER

2. L-phenylalanine:pyruvate aminotransferase (MNXR8072_i), EC 2.6.1.58
   pyruvate + L-phenylalanine ⇌ keto-phenylpyruvate + L-alanine zwitterion  (intracellular)
   Genes: HRM2_24750 or HRM2_31380 or HRM2_37910

3. (S)-2-Amino-6-oxohexanoate hydro-lyase (spontaneous) (MNXR317_i), EC 1.4.1.18
   H(+) + H2O + L-1-piperideine-6-carboxylate ⇌ allysine zwitterion  (intracellular)